AGORA 1.03 Brevibacillus agri 5-2: Cell wall biosynthesis
Organism: Brevibacillus agri 5-2
65 reactions and 37 genes.

reaction | equation | compartment | EC | gene rule | PMID
R07384 | CMP + 2 H+ + Plasmenylethanolamine <-> 1-Alkenyl-2-acylglycerol + CDP-ethanolamine(1-) | cytosol | - | g.240096.CDS.2157 | -
CDP-glycerol polyglycerophosphate glycerophosphotransferase | N-Acetyl-beta-D-mannosaminyl-1,4-N-acetyl-D- glucosaminyldiphosphoundecaprenol + 45 CDPglycerol <-> 45 CMP + 45 H+ + Prenol-45n teichoic acid | cytosol | - | unknown gene | -
D-alanine-polyphosphoribitol ligase | 45 D-alanine + 45 ATP + Prenol-45n teichoic acid -> 45 AMP + 45 H2O + 45 Diphosphate + Prenol-45n teichoic acid-alanine substituted | cytosol | - | unknown gene | -
Teichoic acid D-alanine substituted export | Peptidoglycan polymer (n-1 subunits) + Prenol-45n teichoic acid-alanine substituted <-> glycerol teichoic acid (n=45), linked, D-ala substituted + Undecaprenyl phosphate | cytosol | - | unknown gene | -
UDP-N-acetylglucosamine:undecaprenylphosphate N-acetylglucosamine -1-phosphate transferase | UDP-N-acetyl-alpha-D-glucosamine(2-) + Undecaprenyl phosphate -> UMP + Undecaprenyl diphospho N-acetyl-glucosamine | cytosol | - | g.240096.CDS.582 or g.240096.CDS.4668 or g.240096.CDS.1966 | -
Minor teichoic acid synthesis (n=30) | H2O + 30 UDP-N-acetyl-D-galactosamine(2-) + 30 UDPglucose <-> minor teichoic acid (acetylgalactosamine glucose phosphate, n=30) + 30 UDP + 30 UMP | cytosol | - | unknown gene | -
phospho-N-acetylmuramoyl-pentapeptide-transferase (gamma-glutamate) | UDP-N-acetylmuramoyl-L-alanyl-gamma-D-glutamyl-L-lysyl-D-alanyl-D-alanine + Undecaprenyl phosphate -> Undecaprenyl-diphospho-N-acetylmuramoyl-L-alanyl-gamma-D-glutamyl-L-lysyl-D-alanyl-D-alanine + UMP | cytosol | 2.7.8.13 | g.240096.CDS.2157 | -
UDP-N-acetylglucosamine-N-acetylmuramyl-(pentapeptide)pyrophosphoryl-undecaprenol N-acetylglucosamine transferase | Undecaprenyl-diphospho-N-acetylmuramoyl-L-alanyl-gamma-D-glutamyl-L-lysyl-D-alanyl-D-alanine + UDP-N-acetyl-alpha-D-glucosamine(2-) -> H+ + Undecaprenyl-diphospho-N-acetylmuramoyl-(N-acetylglucosamine)-L-alanyl-gamma-D-glutamyl-L-lysyl-D-alanyl-D-alanine + UDP | cytosol | 2.4.1.227 | g.240096.CDS.748 or g.240096.CDS.2638 | -
glutamine synthetase (uaaGgla) | ATP + Ammonium + Undecaprenyl-diphospho-N-acetylmuramoyl-(N-acetylglucosamine)-L-alanyl-gamma-D-glutamyl-L-lysyl-D-alanyl-D-alanine -> ADP + H+ + phosphate + Undecaprenyl-diphospho-N-acetylmuramoyl-(N-acetylglucosamine)-L-alanyl-D-isoglutaminyl-L-lysyl-D-alanyl-D-alanine | cytosol | 6.3.1.2, 6.3.5.- | g.240096.CDS.3704 or g.240096.CDS.2265 | -
phospho-N-acetylmuramoyl-pentapeptide-transferase (meso-2,6-diaminopimelate) | Undecaprenyl phosphate + UDP-N-acetylmuramoyl-L-alanyl-D-glutamyl-meso-2,6-diaminopimeloyl-D-alanyl-D-alanine -> Undecaprenyl-diphospho-N-acetylmuramoyl-L-alanyl-D-glutamyl-meso-2,6-diaminopimeloyl-D-alanyl-D-alanine + UMP | cytosol | 2.7.8.13 | g.240096.CDS.2157 | -
UDP-N-acetylglucosamine-N-acetylmuramyl-(pentapeptide)pyrophosphoryl-undecaprenol N-acetylglucosamine transferase | UDP-N-acetyl-alpha-D-glucosamine(2-) + Undecaprenyl-diphospho-N-acetylmuramoyl-L-alanyl-D-glutamyl-meso-2,6-diaminopimeloyl-D-alanyl-D-alanine -> H+ + Undecaprenyl-diphospho-N-acetylmuramoyl-(N-acetylglucosamine)-L-ala-D-glu-meso-2,6-diaminopimeloyl-D-ala-D-ala + UDP | cytosol | 2.4.1.227 | g.240096.CDS.2638 or g.240096.CDS.748 | -
glutamine synthetase (uaagmda) | ATP + Ammonium + Undecaprenyl-diphospho-N-acetylmuramoyl-(N-acetylglucosamine)-L-ala-D-glu-meso-2,6-diaminopimeloyl-D-ala-D-ala -> ADP + H+ + phosphate + Undecaprenyl-diphospho-N-acetylmuramoyl-(N-acetylglucosamine)-L-alanyl-D-glutaminyl-meso-2,6-diaminopimeloyl-D-alanyl-D-alanine | cytosol | 6.3.1.2 | g.240096.CDS.2265 or g.240096.CDS.3704 | -
Peptidoglycan subunit synthesis | Peptidoglycan polymer (n-1 subunits) + H+ + Undecaprenyl-diphospho-N-acetylmuramoyl-(N-acetylglucosamine)-L-ala-D-glu-meso-2,6-diaminopimeloyl-D-ala-D-ala -> Peptidoglycan polymer (n subunits) + CO2 + Undecaprenyl diphosphate | cytosol | - | g.240096.CDS.158 or g.240096.CDS.534 or g.240096.CDS.402 or g.240096.CDS.4495 | -
undecaprenyl-diphosphatase | H2O + Undecaprenyl diphosphate -> H+ + phosphate + Undecaprenyl phosphate | cytosol | - | g.240096.CDS.1961 or g.240096.CDS.2344 | -
Teichoic acid glucose substituted export | Peptidoglycan polymer (n-1 subunits) + Prenol-45n teichoic acid-glucose substituted <-> glycerol teichoic acid (n=45), linked, glucose substituted + Undecaprenyl phosphate | cytosol | - | unknown gene | -
Teichoic acid unsubstituted export | Peptidoglycan polymer (n-1 subunits) + Prenol-45n teichoic acid <-> glycerol teichoic acid (n=45), linked, unsubstituted + Undecaprenyl phosphate | cytosol | - | unknown gene | -
Polyglycerol-phosphate alpha-glucosyltransferase | Prenol-45n teichoic acid + 45 UDPglucose <-> 45 H+ + Prenol-45n teichoic acid-glucose substituted + 45 UDP | cytosol | - | unknown gene | -
Ethanolamine ammonia-lyase | Ethanolamine -> acetaldehyde + Ammonium | cytosol | 4.3.1.7 | (g.240096.CDS.4041 or g.240096.CDS.1779) or (g.240096.CDS.4419 or g.240096.CDS.995) or g.240096.CDS.5330 | -
glucosamine-1-phosphate N-acetyltransferase | Acetyl-CoA + D-Glucosamine 1-phosphate -> N-Acetyl-D-glucosamine 1-phosphate + CoA + H+ | cytosol | 2.3.1.157, 2.3.1.4 | (g.240096.CDS.5271 or g.240096.CDS.2960) and (g.240096.CDS.2960 or g.240096.CDS.5271) | -
glutamine synthetase (uaaAgld) | ATP + Ammonium + Undecaprenyl-diphospho-N-acetylmuramoyl-(N-acetylglucosamine)-L-alanyl-D-glutamyl-L-lysyl-D-alanyl-D-alanine -> ADP + H+ + phosphate + Undecaprenyl-diphospho-N-acetylmuramoyl-(N-acetylglucosamine)-L-alanyl-D-glutaminyl-L-lysyl-D-alanyl-D-alanine | cytosol | 6.3.1.2 | g.240096.CDS.3704 or g.240096.CDS.2265 | -
3-hydroxybutyryl-CoA dehydrogenase | 3-hydroxyadipyl-CoA + NAD+ -> 2 H+ + NADH + 3-Oxoadipyl-CoA | cytosol | - | - | -
Hexadecanoyl(palmitoyl)-glycerol-3-phosphate O-acyltransferase | Glycerol 3-phosphate + fa6coa,Iso-C16:0 CoA Isohexadecanoyl-CoA <-> 1-hexadecanoyl-sn-glycerol 3-phosphate + CoA | cytosol | - | (g.240096.CDS.3350 or g.240096.CDS.3189) and g.240096.CDS.778 | -
isoheptadecanoyl-UDP-glucosyltransferase (monoglucosyl) | 1,2-Diisoheptadecanoyl-sn-glycerol + UDPglucose <-> H+ + Monoglucosyl-1,2 diisoheptadecanoylglycerol + UDP | cytosol | - | g.240096.CDS.2005 | -
isoheptadecanoyl-UDP-glucosyltransferase (diglucosyl) | Monoglucosyl-1,2 diisoheptadecanoylglycerol + UDPglucose <-> Diglucosyl-1,2 diisoheptadecanoylglycerol + H+ + UDP | cytosol | - | g.240096.CDS.2005 | -
isoheptadecanoyl-lipoteichoic acid synthesis (n=24), linked, unsubstituted | 24 CDPglycerol + Diglucosyl-1,2 diisoheptadecanoylglycerol <-> 24 CMP + 24 H+ + Isoheptadecanoyllipoteichoic acid (n=24), linked, unsubstituted | cytosol | - | unknown gene | -
Isoheptadecanoyl-lipoteichoic acid synthesis n=24 linked glucose substituted | Isoheptadecanoyllipoteichoic acid (n=24), linked, unsubstituted + 24 UDPglucose <-> 24 H+ + Isoheptadecanoyllipoteichoic acid (n=24), linked, glucose substituted + 24 UDP | cytosol | - | unknown gene | -
Isoheptadecanoyl-lipoteichoic acid synthesis n=24 unlinked D-alanine substituted | 24 D-alanine + 24 ATP + Isoheptadecanoyllipoteichoic acid (n=24), linked, unsubstituted -> 24 AMP + 24 H2O + Isoheptadecanoyllipoteichoic acid (n=24), linked, D-alanine substituted + 24 Diphosphate | cytosol | - | unknown gene | -
isoheptadecanoyl-lipoteichoic acid synthesis (n=24), linked, N-acetylglucosamine substituted | Isoheptadecanoyllipoteichoic acid (n=24), linked, unsubstituted + 24 UDP-N-acetyl-alpha-D-glucosamine(2-) <-> 24 H+ + Isoheptadecanoyllipoteichoic acid (n=24), linked, N-acetyl-D-glucosamine + 24 UDP | cytosol | - | g.240096.CDS.582 or g.240096.CDS.4668 or g.240096.CDS.1966 | -
isopentadecanoyl-UDP-glucosyltransferase (monoglucosyl) | 1,2-Diisopentadecanoyl-sn-glycerol + UDPglucose <-> H+ + Monoglucosyl-1,2 diisopentadecanoylglycerol + UDP | cytosol | - | g.240096.CDS.2005 | -
isopentadecanoyl-UDP-glucosyltransferase (diglucosyl) | Monoglucosyl-1,2 diisopentadecanoylglycerol + UDPglucose <-> Diglucosyl-1,2 diisopentadecanoylglycerol + H+ + UDP | cytosol | - | g.240096.CDS.2005 | -
isotetradecanoyl-UDP-glucosyltransferase (monoglucosyl) | 1,2-Diisotetradecanoyl-sn-glycerol + UDPglucose <-> H+ + Monoglucosyl-1,2 diisotetradecanoylglycerol + UDP | cytosol | - | g.240096.CDS.2005 | -
isotetradecanoyl-UDP-glucosyltransferase (diglucosyl) | Monoglucosyl-1,2 diisotetradecanoylglycerol + UDPglucose <-> Diglucosyl-1,2 diisotetradecanoylglycerol + H+ + UDP | cytosol | - | g.240096.CDS.2005 | -
isohexadecanoyl-UDP-glucosyltransferase (monoglucosyl) | 1,2-Diisohexadecanoyl-sn-glycerol + UDPglucose <-> H+ + Monoglucosyl-1,2 diisohexadecanoylglycerol + UDP | cytosol | - | g.240096.CDS.2005 | -
isohexadecanoyl-UDP-glucosyltransferase (diglucosyl) | Monoglucosyl-1,2 diisohexadecanoylglycerol + UDPglucose <-> Diglucosyl-1,2 diisohexadecanoylglycerol + H+ + UDP | cytosol | - | g.240096.CDS.2005 | -
Myristoyl-UDP-glucosyltransferase monoglucosyl | 1,2-Diacyl-sn-glycerol (ditetradecanoyl, n-C14:0) + UDPglucose <-> H+ + Monoglucosyl-1,2 dimyristoylglycerol + UDP | cytosol | - | g.240096.CDS.2005 | -
Myristoyl-UDP-glucosyltransferase diglucosyl | Monoglucosyl-1,2 dimyristoylglycerol + UDPglucose <-> Diglucosyl-1,2 dimyristoylglycerol + H+ + UDP | cytosol | - | g.240096.CDS.2005 | -
phosphoglucosamine mutase | D-Glucosamine 1-phosphate <-> D-Glucosamine 6-phosphate | cytosol | 5.4.2.10 | g.240096.CDS.2867 or g.240096.CDS.2355 | -
Palmitoyl-UDP-glucosyltransferase monoglucosyl | 1,2-Diacyl-sn-glycerol (dihexadecanoyl, n-C16:0) + UDPglucose <-> H+ + Monoglucosyl-1,2 dipalmitoylglycerol + UDP | cytosol | - | g.240096.CDS.2005 | -
Palmitoyl-UDP-glucosyltransferase diglucosyl | Monoglucosyl-1,2 dipalmitoylglycerol + UDPglucose <-> Diglucosyl-1,2 dipalmitoylglycerol + H+ + UDP | cytosol | - | g.240096.CDS.2005 | -
Stearoyl-glycerol-3-phosphate O-acyltransferase | Glycerol 3-phosphate + Stearoyl-CoA (n-C18:0CoA) -> 1-octadecanoyl-sn-glycerol 3-phosphate + CoA | cytosol | - | (g.240096.CDS.3189 or g.240096.CDS.3350) and g.240096.CDS.778 | -
Stearoyl-UDP-glucosyltransferase monoglucosyl | 1,2-Diacyl-sn-glycerol (dioctadecanoyl, n-C18:0) + UDPglucose -> H+ + Monoglucosyl-1,2 distearoylglycerol + UDP | cytosol | - | g.240096.CDS.2005 | -
Stearoyl-UDP-glucosyltransferase diglucosyl | Monoglucosyl-1,2 distearoylglycerol + UDPglucose -> Diglucosyl-1,2 distearoylglycerol + H+ + UDP | cytosol | - | g.240096.CDS.2005 | -
stearoyl-lipoteichoic acid synthesis (n=24), linked, unsubstituted | 24 CDPglycerol + Diglucosyl-1,2 distearoylglycerol <-> 24 CMP + 24 H+ + Stearoyllipoteichoic acid (n=24), linked, unsubstituted | cytosol | - | unknown gene | -
Stearoyl-lipoteichoic acsd synthesis n=24 linked glucose substituted | Stearoyllipoteichoic acid (n=24), linked, unsubstituted + 24 UDPglucose <-> 24 H+ + Stearoyllipoteichoic acid (n=24), linked, glucose substituted + 24 UDP | cytosol | - | unknown gene | -
Stearoyl-lipoteichoic acid synthesis n=24 unlinked D-alanine substituted | 24 D-alanine + 24 ATP + Stearoyllipoteichoic acid (n=24), linked, unsubstituted -> 24 AMP + 24 H2O + 24 Diphosphate + Stearoyllipoteichoic acid (n=24), linked, D-alanine substituted | cytosol | - | unknown gene | -
stearoyl-lipoteichoic acid synthesis (n=24), linked, N-acetylglucosamine substituted | Stearoyllipoteichoic acid (n=24), linked, unsubstituted + 24 UDP-N-acetyl-alpha-D-glucosamine(2-) <-> 24 H+ + Stearoyllipoteichoic acid (n=24), linked, N-acetyl-D-glucosamine + 24 UDP | cytosol | - | g.240096.CDS.1966 or g.240096.CDS.4668 or g.240096.CDS.582 | -
Tetradecanoyl-CoA(myristoyl)-glycerol-3-phosphate O-acyltransferase | Glycerol 3-phosphate + Tetradecanoyl-CoA (n-C14:0CoA) <-> 1-tetradecanoyl-sn-glycerol 3-phosphate + CoA | cytosol | - | g.240096.CDS.778 and (g.240096.CDS.3189 or g.240096.CDS.3350) | -
dTDP-4-amino-4,6-dideoxy-D-glucose transaminase | dTDP-4-dehydro-6-deoxy-alpha-D-glucose(2-) + L-glutamate(1-) -> 2-Oxoglutarate + dTDP-4-amino-4,6-dideoxy-D-galactose | cytosol | 2.6.1.59 | g.240096.CDS.5407 or g.240096.CDS.617 | -
anteisoheptadecanoyl-lipoteichoic acid synthesis (n=24), linked, unsubstituted | 24 CDPglycerol + Diglucosyl-1,2 dianteisoheptadecanoylglycerol <-> Anteisoheptadecanoyllipoteichoic acid (n=24), linked, unsubstituted + 24 CMP + 24 H+ | cytosol | - | unknown gene | -
Anteisoheptadecanoyl-lipoteichoic acid synthesis n=24 linked glucose substituted | Anteisoheptadecanoyllipoteichoic acid (n=24), linked, unsubstituted + 24 UDPglucose <-> Anteisoheptadecanoyllipoteichoic acid (n=24), linked, glucose substituted + 24 H+ + 24 UDP | cytosol | - | unknown gene | -
Anteisoheptadecanoyl-lipoteichoic acid synthesis n=24 unlinked D-alanine substituted | Anteisoheptadecanoyllipoteichoic acid (n=24), linked, unsubstituted + 24 D-alanine + 24 ATP -> Anteisoheptadecanoyllipoteichoic acid (n=24), linked, D-alanine substituted + 24 AMP + 24 H2O + 24 Diphosphate | cytosol | - | unknown gene | -
anteisoheptadecanoyl-lipoteichoic acid synthesis (n=24), linked, N-acetylglucosamine substituted | Anteisoheptadecanoyllipoteichoic acid (n=24), linked, unsubstituted + 24 UDP-N-acetyl-alpha-D-glucosamine(2-) <-> Anteisoheptadecanoyllipoteichoic acid (n=24), linked, N-acetyl-D-glucosamine + 24 H+ + 24 UDP | cytosol | - | g.240096.CDS.582 or g.240096.CDS.1966 or g.240096.CDS.4668 | -
myristoyl-lipoteichoic acid synthesis (n=24), linked, N-acetylglucosamine substituted | Myristoyllipoteichoic acid (n=24), linked, unsubstituted + 24 UDP-N-acetyl-alpha-D-glucosamine(2-) <-> 24 H+ + Myristoyllipoteichoic acid (n=24), linked, N-acetyl-D-glucosamine + 24 UDP | cytosol | - | g.240096.CDS.1966 or g.240096.CDS.4668 or g.240096.CDS.582 | -
palmitoyl-lipoteichoic acid synthesis (n=24), linked, N-acetylglucosamine substituted | Palmitoyllipoteichoic acid (n=24), linked, unsubstituted + 24 UDP-N-acetyl-alpha-D-glucosamine(2-) <-> 24 H+ + Palmitoyllipoteichoic acid (n=24), linked, N-acetyl-D-glucosamine + 24 UDP | cytosol | - | g.240096.CDS.582 or g.240096.CDS.1966 or g.240096.CDS.4668 | -
anteisopentadecanoyl-lipoteichoic acid synthesis (n=24), linked, N-acetylglucosamine substituted | Anteisopentadecanoyllipoteichoic acid (n=24), linked, unsubstituted + 24 UDP-N-acetyl-alpha-D-glucosamine(2-) <-> Anteisopentadecanoyllipoteichoic acid (n=24), linked, N-acetyl-D-glucosamine + 24 H+ + 24 UDP | cytosol | - | g.240096.CDS.582 or g.240096.CDS.4668 or g.240096.CDS.1966 | -
isotetradecanoyl-lipoteichoic acid synthesis (n=24), linked, N-acetylglucosamine substituted | Isotetradecanoyllipoteichoic acid (n=24), linked, unsubstituted + 24 UDP-N-acetyl-alpha-D-glucosamine(2-) <-> 24 H+ + Isotetradecanoyllipoteichoic acid (n=24), linked, N-acetyl-D-glucosamine + 24 UDP | cytosol | - | g.240096.CDS.582 or g.240096.CDS.4668 or g.240096.CDS.1966 | -
isopentadecanoyl-lipoteichoic acid synthesis (n=24), linked, N-acetylglucosamine substituted | Isopentadecanoyllipoteichoic acid (n=24), linked, unsubstituted + 24 UDP-N-acetyl-alpha-D-glucosamine(2-) <-> 24 H+ + Isopentadecanoyllipoteichoic acid (n=24), linked, N-acetyl-D-glucosamine + 24 UDP | cytosol | - | g.240096.CDS.582 or g.240096.CDS.4668 or g.240096.CDS.1966 | -
isohexadecanoyl-lipoteichoic acid synthesis (n=24), linked, N-acetylglucosamine substituted | Isohexadecanoyllipoteichoic acid (n=24), linked, unsubstituted + 24 UDP-N-acetyl-alpha-D-glucosamine(2-) <-> 24 H+ + Isohexadecanoyllipoteichoic acid (n=24), linked, N-acetyl-D-glucosamine + 24 UDP | cytosol | - | g.240096.CDS.582 or g.240096.CDS.4668 or g.240096.CDS.1966 | -
UDP-N-acetylenolpyruvoylglucosamine reductase | H+ + NADPH + UDP-N-acetyl-3-O-(1-carboxyvinyl)-D-glucosamine -> NADP+ + UDP-N-acetylmuramate | cytosol | 1.3.1.98 | g.240096.CDS.2491 | -
UDP-N-acetylmuramoyl-L-alanine synthetase | L-alanine + ATP + UDP-N-acetylmuramate -> ADP + H+ + phosphate + UDP-N-acetylmuramoyl-L-alanine | cytosol | 6.3.2.8 | g.240096.CDS.2987 | -
UDP-N-acetylmuramoyl-L-alanyl-D-glutamate synthetase | ATP + D-Glutamate + UDP-N-acetylmuramoyl-L-alanine -> ADP + H+ + phosphate + UDP-N-acetylmuramoyl-L-alanyl-D-glutamate | cytosol | 6.3.2.9 | g.240096.CDS.2486 | -
UDP-N-acetylmuramoyl-L-alanyl-D-glutamyl-meso-2,6-diaminopimelate synthetase | meso-2,6-Diaminoheptanedioate + ATP + UDP-N-acetylmuramoyl-L-alanyl-D-glutamate -> ADP + H+ + phosphate + UDP-N-acetylmuramoyl-L-alanyl-D-gamma-glutamyl-meso-2,6-diaminopimelate | cytosol | 6.3.2.13 | g.240096.CDS.2463 | -
UDP-N-acetylmuramoyl-L-alanyl-D-glutamyl-meso-2,6-diaminopimeloyl-D-alanyl-D-alanine synthetase | D-Alanyl-D-alanine + ATP + UDP-N-acetylmuramoyl-L-alanyl-D-gamma-glutamyl-meso-2,6-diaminopimelate -> ADP + H+ + phosphate + UDP-N-acetylmuramoyl-L-alanyl-D-glutamyl-meso-2,6-diaminopimeloyl-D-alanyl-D-alanine | cytosol | 6.3.2.10 | g.240096.CDS.1444 or g.240096.CDS.1301 | -
Undecaprenyl diphosphate synthase | Farnesyl diphosphate + 8 Isopentenyl diphosphate -> 8 Diphosphate + Undecaprenyl diphosphate | cytosol | 2.5.1, 2.5.1.31, 2.5.1. | g.240096.CDS.3048 | -
URFGTT | 2-Octaprenyl-6-methoxy-1,4-benzoquinone + S-Adenosyl-L-methionine -> 2-Octaprenyl-3-methyl-6-methoxy-1,4-benzoquinone + S-Adenosyl-L-homocysteine + H+ | cytosol | 2.1.1.163, 2.1.1.201 | g.240096.CDS.1877 | -

Genes: g.240096.CDS.582, g.240096.CDS.4668, g.240096.CDS.1966, g.240096.CDS.2157, g.240096.CDS.4041, g.240096.CDS.1779, g.240096.CDS.4419, g.240096.CDS.995, g.240096.CDS.5330, g.240096.CDS.5271, g.240096.CDS.2960, g.240096.CDS.3704, g.240096.CDS.2265, g.240096.CDS.3350, g.240096.CDS.3189, g.240096.CDS.778, g.240096.CDS.2005, g.240096.CDS.158, g.240096.CDS.534, g.240096.CDS.402, g.240096.CDS.4495, g.240096.CDS.2867, g.240096.CDS.2355, g.240096.CDS.5407, g.240096.CDS.617, g.240096.CDS.2463, g.240096.CDS.748, g.240096.CDS.2638, g.240096.CDS.2486, g.240096.CDS.2987, g.240096.CDS.2491, g.240096.CDS.1961, g.240096.CDS.2344, g.240096.CDS.3048, g.240096.CDS.1444, g.240096.CDS.1301, g.240096.CDS.1877